One subsystem of Path2Models BMID000000141388, a genome-scale metabolic model of Achromobacter xylosoxidans (strain A8): 65 reactions and 74 genes.
The model assigns no subsystems; reactions are grouped by the KEGG pathway of their KEGG reaction, so a group may be only a fragment of its pathway. Arrows are two-way because the pipeline did not curate directions.

1. ATP:UMP phosphotransferase, EC 2.7.4.14, 2.7.4.22, 2.7.4.25, 2.7.4.4
   UDP + ADP ⇌ ATP + UMP(2-)  (intracellular)
   Genes: AXYL_02803 or AXYL_01716 or MetaCyc_GJUB_1716_MONOMER or MetaCyc_GJUB_2803_MONOMER

2. UMP:diphosphate phospho-alpha-D-ribosyltransferase, EC 2.4.2.9
   uracil + 5-phosphoribosyl diphosphate ⇌ diphosphate(3-) + UMP(2-)  (intracellular)
   Genes: AXYL_05138 or MetaCyc_GJUB_5138_MONOMER

3. Orotidine-5'-phosphate:diphosphate phospho-alpha-D-ribosyl-transferase, EC 2.4.2.10
   orotate + 5-phosphoribosyl diphosphate ⇌ diphosphate(3-) + orotidine 5'-phosphate(3-)  (intracellular)
   Genes: AXYL_06172 or MetaCyc_GJUB_6172_MONOMER

4. orotidine-5'-phosphate carboxy-lyase (UMP-forming), EC 4.1.1.23
   H(+) + orotidine 5'-phosphate(3-) ⇌ CO(2) + UMP(2-)  (intracellular)
   Genes: AXYL_05557 or MetaCyc_GJUB_5557_MONOMER

5. N-Carbamoyl-beta-alanine amidohydrolase, EC 3.5.1.6
   2 H(+) + H2O + N-carbamoyl-beta-alaninate ⇌ CO(2) + beta-alanine zwitterion + NH4(+)  (intracellular)
   Genes: MetaCyc_GJUB_2403_MONOMER or MetaCyc_GJUB_2512_MONOMER or MetaCyc_GJUB_3528_MONOMER

6. CTP aminohydrolase, EC 3.5.4.13
   H(+) + H2O + CTP(3-) ⇌ UTP (3-) + NH4(+)  (intracellular)
   Genes: AXYL_05645

7. UTP:ammonia ligase (ADP-forming), EC 6.3.4.2
   2 H(+) + CTP(3-) + ADP + phosphate ⇌ UTP (3-) + NH4(+) + ATP  (intracellular)
   Genes: AXYL_01608

8. Cytosine aminohydrolase, EC 3.5.4.1
   H(+) + H2O + cytosine ⇌ NH4(+) + uracil  (intracellular)
   Genes: AXYL_00042 or AXYL_05738 or MetaCyc_GJUB_42_MONOMER

9. dCTP aminohydrolase, EC 3.5.4.13, 3.5.4.14
   H(+) + H2O + dCTP(3-) ⇌ NH4(+) + dUTP(3-)  (intracellular)
   Genes: AXYL_05645 or MetaCyc_GJUB_5645_MONOMER

10. 2'-Deoxyuridine 5'-triphosphate:oxydized-thioredoxin 2'-oxidoreductase, EC 1.17.4.2
   thioredoxin disulfide + H2O + dUTP(3-) ⇌ UTP (3-) + thioredoxin  (intracellular)
   Genes: AXYL_02917

11. 2'-Deoxyuridine 5'-diphosphate:oxidized-thioredoxin 2'-oxidoreductase, EC 1.17.4.1
   thioredoxin + UDP ⇌ thioredoxin disulfide + H2O + dUDP  (intracellular)
   Genes: AXYL_00637 or AXYL_00638 or MetaCyc_GJUB_637_MONOMER or MetaCyc_GJUB_638_MONOMER

12. ATP:dUDP phosphotransferase, EC 2.7.4.6
   H(+) + ATP + dUDP ⇌ dUTP(3-) + ADP  (intracellular)
   Genes: AXYL_02170 or MetaCyc_GJUB_2170_MONOMER

13. dUTP nucleotidohydrolase, EC 3.6.1.19, 3.6.1.23
   H2O + dUTP(3-) ⇌ H(+) + diphosphate(3-) + dUMP  (intracellular)
   Genes: AXYL_03349 or MetaCyc_GJUB_4097_MONOMER

14. ATP:dUMP phosphotransferase, EC 2.7.4.14, 2.7.4.22, 2.7.4.25, 2.7.4.4, 2.7.4.9, 2.7.4.-
   dUDP + ADP ⇌ dUMP + ATP  (intracellular)
   Genes: AXYL_02837

15. 5,10-Methylenetetrahydrofolate:dUMP C-methyltransferase, EC 2.1.1.45
   (6R)-5,10-methylenetetrahydrofolate + dUMP ⇌ dTMP + dihydrofolate(2-)  (intracellular)
   Genes: AXYL_05620 or MetaCyc_GJUB_5620_MONOMER

16. ATP:dTMP phosphotransferase, EC 2.7.4.12, 2.7.4.9
   dTDP + ADP ⇌ dTMP + ATP  (intracellular)
   Genes: AXYL_02837 or MetaCyc_GJUB_2756_MONOMER or MetaCyc_GJUB_2837_MONOMER

17. Thymidylate 5'-phosphohydrolase, EC 3.1.3.35, 3.1.3.5
   H2O + dTMP ⇌ thymidine + phosphate  (intracellular)
   Genes: AXYL_00279 or AXYL_03416 or AXYL_05921

18. ATP:thymidine 5'-phosphotransferase, EC 2.7.1.21
   H(+) + dTMP + ADP ⇌ ATP + thymidine  (intracellular)

19. thymidine:phosphate deoxy-alpha-D-ribosyltransferase, EC 2.4.2.2, 2.4.2.4
   thymidine + phosphate ⇌ thymine + 2-deoxy-alpha-D-ribose 1-phosphate(2-)  (intracellular)

20. 5-Methylcytosine aminohydrolase, EC 3.5.4.1
   H(+) + H2O + 5-methylcytosine ⇌ NH4(+) + thymine  (intracellular)
   Genes: AXYL_00042 or AXYL_05738

21. Cytidine aminohydrolase, EC 3.5.4.5
   H(+) + H2O + cytidine ⇌ NH4(+) + uridine  (intracellular)

22. Uridine 5'-monophosphate phosphohydrolase, EC 3.1.3.1, 3.1.3.2, 3.1.3.25, 3.1.3.31, 3.1.3.5, 3.1.4.16
   H2O + UMP(2-) ⇌ uridine + phosphate  (intracellular)
   Genes: AXYL_00279 or AXYL_03416 or AXYL_05921

23. GTP:uridine 5'-phosphotransferase, EC 2.7.1.48
   H(+) + uridine + GTP ⇌ H(+) + GDP(2-) + UMP(2-)  (intracellular)

24. GTP:cytidine 5'-phosphotransferase, EC 2.7.1.-, 2.7.1.48
   H(+) + cytidine + GTP ⇌ H(+) + GDP(2-) + CMP  (intracellular)

25. Uridine triphosphate pyrophosphohydrolase, EC 3.1.3.31, 3.1.4.1, 3.6.1.19, 3.6.1.23, 3.6.1.8, 3.6.1.9
   H(+) + diphosphate(3-) + UMP(2-) ⇌ UTP (3-) + H2O  (intracellular)
   Genes: AXYL_03349

26. UTP:RNA uridylyltransferase, EC 2.7.7.48, 2.7.7.52, 2.7.7.6
   diphosphate(3-) + A 3'-phosphopolynucleotide ⇌ UTP (3-) + A 3'-phosphopolynucleotide  (intracellular)
   Genes: AXYL_03365 or AXYL_06421 or AXYL_06469 or AXYL_06470

27. polyribonucleotide:phosphate uridylyltransferase, EC 2.7.7.8
   UDP + A 3'-phosphopolynucleotide ⇌ A 3'-phosphopolynucleotide + phosphate  (intracellular)
   Genes: AXYL_01244

28. CTP:RNA cytidylyltransferase (DNA-directed), EC 2.7.7.48, 2.7.7.6
   A 3'-phosphopolynucleotide + CTP(3-) ⇌ diphosphate(3-) + A 3'-phosphopolynucleotide  (intracellular)
   Genes: AXYL_03365 or AXYL_06421 or AXYL_06469 or AXYL_06470

29. polyribonucleotide:phosphate cytidylyltransferase, EC 2.7.7.8
   CDP + A 3'-phosphopolynucleotide ⇌ A 3'-phosphopolynucleotide + phosphate  (intracellular)
   Genes: AXYL_01244

30. Deoxycytidine triphosphate:DNA deoxynucleotidyltransferase (DNA-directed), EC 2.7.7.7
   diphosphate(3-) + DNA ⇌ dCTP(3-) + DNA  (intracellular)
   Genes: AXYL_00002 or AXYL_00704 or AXYL_01568 or AXYL_01805 or AXYL_02008 or AXYL_02838 or AXYL_04819 or AXYL_04845 or AXYL_05002

31. 2'-Deoxyuridine 5'-triphosphate:oxydized-thioredoxin 2'-oxidoreductase, EC 1.17.4.2
   thioredoxin + CTP(3-) ⇌ thioredoxin disulfide + H2O + dCTP(3-)  (intracellular)
   Genes: AXYL_02917

32. ATP:dCDP phosphotransferase, EC 2.7.4.6
   H(+) + ATP + dCDP ⇌ dCTP(3-) + ADP  (intracellular)
   Genes: AXYL_02170 or MetaCyc_GJUB_2170_MONOMER

33. NADPH:oxidized-thioredoxin oxidoreductase, EC 1.6.4.5, 1.8.1.9
   H(+) + thioredoxin disulfide + NADPH ⇌ thioredoxin + NADP(+)  (intracellular)
   Genes: AXYL_01203 or MetaCyc_GJUB_105_MONOMER or MetaCyc_GJUB_1203_MONOMER

34. 5,6-Dihydrothymine:NADP+ oxidoreductase, EC 1.3.1.2
   H(+) + thymine + NADPH ⇌ NADP(+) + 5,6-dihydrothymine  (intracellular)

35. 5,6-Dihydrothymine amidohydrolase, EC 3.5.2.2
   H2O + 5,6-dihydrothymine ⇌ H(+) + 3-ureido-isobutyrate  (intracellular)
   Genes: AXYL_06010 or MetaCyc_GJUB_2511_MONOMER

36. 5,6-Dihydrouracil:NADP+ oxidoreductase, EC 1.3.1.1, 1.3.1.2
   H(+) + uracil + NADPH ⇌ NADP(+) + 5,6-dihydrouracil  (intracellular)

37. 5,6-Dihydrouracil amidohydrolase, EC 3.5.2.2
   H2O + 5,6-dihydrouracil ⇌ H(+) + N-carbamoyl-beta-alaninate  (intracellular)
   Genes: AXYL_06010 or MetaCyc_GJUB_2511_MONOMER

38. 2'-Deoxycytidine diphosphate:oxidized-thioredoxin 2'-oxidoreductase, EC 1.17.4.1
   thioredoxin + CDP ⇌ thioredoxin disulfide + H2O + dCDP  (intracellular)
   Genes: AXYL_00637 or AXYL_00638

39. ATP:dCMP phosphotransferase, EC 2.7.4.14, 2.7.4.25, 2.7.4.-
   dCDP + ADP ⇌ dCMP(2-) + ATP  (intracellular)
   Genes: AXYL_01716 or MetaCyc_GJUB_1716_MONOMER

40. 2'-Deoxycytidine 5'-monophosphate phosphohydrolase, EC 3.1.3.-, 3.1.3.5
   H2O + dCMP(2-) ⇌ 2'-deoxycytidine + phosphate  (intracellular)
   Genes: AXYL_00279 or AXYL_03416 or AXYL_05921

41. dCDP nucleotidohydrolase, EC 3.6.1.12, 3.6.1.15, 3.6.1.19, 3.6.1.6, 3.6.1.9
   H2O + dCDP ⇌ H(+) + dCMP(2-) + phosphate  (intracellular)
   Genes: AXYL_01716

42. deoxythymidine triphosphate:DNA deoxynucleotidyltransferase (DNA-directed), EC 2.7.7.7
   diphosphate(3-) + DNA ⇌ dTTP(3-) + DNA  (intracellular)
   Genes: AXYL_00002 or AXYL_00704 or AXYL_01568 or AXYL_01805 or AXYL_02008 or AXYL_02838 or AXYL_04819 or AXYL_04845 or AXYL_05002

43. ATP:dTDP phosphotransferase, EC 2.7.4.6
   H(+) + dTDP + ATP ⇌ dTTP(3-) + ADP  (intracellular)
   Genes: AXYL_02170 or MetaCyc_GJUB_2170_MONOMER

44. ATP:UDP phosphotransferase, EC 2.7.4.6
   H(+) + UDP + ATP ⇌ UTP (3-) + ADP  (intracellular)
   Genes: AXYL_02170

45. UTP:L-glutamine amido-ligase (ADP-forming), EC 6.3.4.2
   2 H(+) + CTP(3-) + ADP + L-glutamate + phosphate ⇌ UTP (3-) + H2O + ATP + L-glutamine zwitterion  (intracellular)
   Genes: AXYL_01608 or MetaCyc_GJUB_1608_MONOMER

46. hydrogen-carbonate:L-glutamine amido-ligase (ADP-forming, carbamate-phosphorylating), EC 6.3.5.5
   H2O + 2 ATP + L-glutamine zwitterion + bicarbonate ⇌ 2 H(+) + carbamoyl phosphate(2-) + 2 ADP + L-glutamate + phosphate  (intracellular)
   Genes: AXYL_04992 or AXYL_04993 or MetaCyc_GJUB_4992_MONOMER or MetaCyc_GJUB_4993_MONOMER

47. carbamoyl-phosphate:L-aspartate carbamoyltransferase, EC 2.1.3.2
   H(+) + N-carbamoyl-L-aspartate(2-) + phosphate ⇌ carbamoyl phosphate(2-) + L-aspartate(1-)  (intracellular)
   Genes: AXYL_00606 or AXYL_01861 or MetaCyc_GJUB_606_MONOMER or MetaCyc_GJUB_1861_MONOMER

48. UTP phosphohydrolase, EC 3.1.3.31, 3.1.3.8, 3.6.1.15, 3.6.1.28, 3.6.1.3, 3.6.1.39, 3.6.1.5, 3.6.1.6, 3.6.1.9, 3.6.3.44, 3.6.4.1, 3.6.4.12, 3.6.4.13, 3.6.4.2, 3.6.4.8, 3.6.4.9
   H(+) + H(+) + UDP + phosphate ⇌ UTP (3-) + H2O  (intracellular)
   Genes: MetaCyc_GJUB_3349_MONOMER

49. UDP phosphohydrolase, EC 3.1.3.31, 3.6.1.15, 3.6.1.22, 3.6.1.42, 3.6.1.5, 3.6.1.6, 3.6.1.9, 3.6.4.9
   UDP + H2O ⇌ H(+) + UMP(2-) + phosphate  (intracellular)

50. ATP:uridine 5'-phosphotransferase, EC 2.7.1.48
   H(+) + ADP + UMP(2-) ⇌ uridine + ATP  (intracellular)

51. Uridine:phosphate alpha-D-ribosyltransferase, EC 2.4.2.2, 2.4.2.3
   uridine + phosphate ⇌ uracil + alpha-D-ribose 1-phosphate(2-)  (intracellular)

52. uracil hydro-lyase (adding D-ribose 5-phosphate;pseudouridine-5'-phosphate-forming), EC 3.2.-.-, 4.2.1.70
   H2O + pseudouridine 5'-phosphate(2-) ⇌ uracil + D-ribose 5-phosphate  (intracellular)
   Genes: MetaCyc_GJUB_1663_MONOMER or MetaCyc_GJUB_1794_MONOMER

53. (S)-dihydroorotate:fumarate oxidoreductase, EC 1.3.98.1
   orotate + succinate(2-) ⇌ (S)-dihydroorotate + fumarate(2-)  (intracellular)
   Genes: AXYL_01022

54. (S)-dihydroorotate amidohydrolase, EC 3.5.2.3
   H2O + (S)-dihydroorotate ⇌ H(+) + N-carbamoyl-L-aspartate(2-)  (intracellular)
   Genes: AXYL_00407 or AXYL_00607 or AXYL_00779 or MetaCyc_GJUB_607_MONOMER or MetaCyc_GJUB_779_MONOMER

55. (S)-dihydroorotate:quinone oxidoreductase, EC 1.3.5.2
   orotate + a quinol ⇌ a quinone + (S)-dihydroorotate  (intracellular)
   Genes: AXYL_01022

56. (S)-dihydroorotate:NAD+ oxidoreductase, EC 1.3.1.14, 1.3.3.2, 1.3.99.11
   H(+) + NADH(2-) + orotate ⇌ (S)-dihydroorotate + NAD(+)  (intracellular)
   Genes: AXYL_01022

57. Cytidine-5'-monophosphate phosphohydrolase, EC 3.1.3.1, 3.1.3.2, 3.1.3.5
   H2O + CMP ⇌ cytidine + phosphate  (intracellular)
   Genes: AXYL_00279 or AXYL_03416 or AXYL_05921

58. ATP:cytidine 5'-phosphotransferase, EC 2.7.1.-, 2.7.1.48, 2.7.1.76
   H(+) + CMP + ADP ⇌ ATP + cytidine  (intracellular)

59. 2',3'-Cyclic UMP 3'-nucleotidohydrolase, EC 3.1.4.16
   H2O + 2',3'-cyclic UMP ⇌ H(+) + 3'-UMP  (intracellular)
   Genes: AXYL_03925

60. 2',3'-Cyclic CMP 3'-nucleotidohydrolase, EC 3.1.4.16
   H2O + 2',3'-cyclic CMP ⇌ H(+) + 3'-CMP  (intracellular)
   Genes: AXYL_03925

61. ATP:pseudouridine 5'-phosphotransferase, EC 2.7.1.83
   H(+) + pseudouridine 5'-phosphate(2-) + ADP ⇌ ATP + pseudouridine  (intracellular)

62. ATP:CDP phosphotransferase, EC 2.7.4.3, 2.7.4.6
   H(+) + CDP + ATP ⇌ CTP(3-) + ADP  (intracellular)
   Genes: AXYL_02170 or MetaCyc_GJUB_2170_MONOMER

63. CTP phosphohydrolase, EC 3.1.3.2, 3.1.3.8, 3.1.4.16, 3.1.4.37, 3.6.1.15, 3.6.1.28, 3.6.1.3, 3.6.1.5, 3.6.1.6, 3.6.1.9, 3.6.3.44, 3.6.4.1, 3.6.4.12, 3.6.4.13, 3.6.4.2, 3.6.4.8, 3.6.4.9
   H2O + CTP(3-) ⇌ H(+) + CDP + phosphate  (intracellular)
   Genes: MetaCyc_GJUB_3349_MONOMER

64. ATP:CMP phosphotransferase, EC 2.7.4.14, 2.7.4.25, 2.7.4.3
   CDP + ADP ⇌ ATP + CMP  (intracellular)
   Genes: AXYL_01716 or MetaCyc_GJUB_1716_MONOMER

65. CDP phosphohydrolase, EC 3.1.3.2, 3.1.3.31, 3.1.4.16, 3.1.4.37, 3.6.1.15, 3.6.1.5, 3.6.1.6, 3.6.1.9, 3.6.4.9
   H2O + CDP ⇌ H(+) + CMP + phosphate  (intracellular)

Genes: AXYL_00637, AXYL_00638, MetaCyc_GJUB_637_MONOMER, MetaCyc_GJUB_638_MONOMER, AXYL_02803, AXYL_01716, MetaCyc_GJUB_1716_MONOMER, MetaCyc_GJUB_2803_MONOMER, AXYL_04992, AXYL_04993, MetaCyc_GJUB_4992_MONOMER, MetaCyc_GJUB_4993_MONOMER, AXYL_00606, AXYL_01861, MetaCyc_GJUB_606_MONOMER, MetaCyc_GJUB_1861_MONOMER, AXYL_00407, AXYL_00607, AXYL_00779, MetaCyc_GJUB_607_MONOMER, MetaCyc_GJUB_779_MONOMER, AXYL_01022, AXYL_06172, MetaCyc_GJUB_6172_MONOMER, AXYL_01244, AXYL_03365, AXYL_06421, AXYL_06469, AXYL_06470, AXYL_02170, AXYL_05645, AXYL_01608, MetaCyc_GJUB_1608_MONOMER, AXYL_05138, MetaCyc_GJUB_5138_MONOMER, AXYL_00279, AXYL_03416, AXYL_05921, AXYL_06010, MetaCyc_GJUB_2511_MONOMER, MetaCyc_GJUB_2170_MONOMER, AXYL_00042, AXYL_05738, MetaCyc_GJUB_42_MONOMER, AXYL_01203, MetaCyc_GJUB_105_MONOMER, MetaCyc_GJUB_1203_MONOMER, AXYL_02917, MetaCyc_GJUB_5645_MONOMER, AXYL_00002, AXYL_00704, AXYL_01568, AXYL_01805, AXYL_02008, AXYL_02838, AXYL_04819, AXYL_04845, AXYL_05002, AXYL_02837, AXYL_05620, MetaCyc_GJUB_5620_MONOMER, MetaCyc_GJUB_2756_MONOMER, MetaCyc_GJUB_2837_MONOMER, AXYL_05557, MetaCyc_GJUB_5557_MONOMER, AXYL_03925, AXYL_03349, MetaCyc_GJUB_4097_MONOMER, MetaCyc_GJUB_1663_MONOMER, MetaCyc_GJUB_1794_MONOMER, MetaCyc_GJUB_2403_MONOMER, MetaCyc_GJUB_2512_MONOMER, MetaCyc_GJUB_3528_MONOMER, MetaCyc_GJUB_3349_MONOMER

Subsystem: Pyrimidine metabolism